One subsystem of AGORA2 Enterococcus faecalis Com 6, a genome-scale metabolic model of Enterococcus faecalis Com 6, version 2.01: 12 reactions and 18 genes.

1. S-adenosylhomocysteine nucleosidase reversible, EC 3.2.2.9
   S-Adenosyl-L-homocysteine + H2O <-> Adenine + S-Ribosyl-L-homocysteine  (cytosol)
   Genes: UE7_RS14295 and UE7_RS14295

2. S-ribosylhomocysteine cleavage enzyme, EC 4.4.1.21
   S-Ribosyl-L-homocysteine -> 4,5-dihydroxy-2,3-pentanedione + L-homocysteine  (cytosol)
   Genes: UE7_RS08375

3. Cystathionine Beta-Synthase, EC 4.2.1.22
   L-homocysteine + L-serine -> L-cystathionine + H2O  (cytosol)
   Genes: 1158634.3.1351_5.peg or 1158634.3.289_8.peg

4. Cystathionine G-Lyase, EC 4.4.1.1
   L-cystathionine + H2O -> 2-Oxobutanoate + L-cysteine + Ammonium  (cytosol)
   Genes: UE7_RS04655

5. Cysteine Desulfhydrase, EC 4.4.1.1
   L-cysteine + H2O -> Hydrogen sulfide + Ammonium + Pyruvate  (cytosol)
   Genes: UE7_RS04655 or (UE7_RS15015 or UE7_RS16650)

6. cysteine synthase, EC 2.5.1.47
   O-Acetyl-L-serine + Hydrogen sulfide -> Acetate + L-cysteine + H+  (cytosol)
   Genes: 1158634.3.1351_5.peg or 1158634.3.289_8.peg

7. cysteine synthase (Thiosulfate), EC 2.5.1.47
   O-Acetyl-L-serine + Reduced thioredoxin + thiosulfate(2-) <-> Acetate + L-cysteine + H+ + Sulfite + Oxidized thioredoxin  (cytosol)
   Genes: UE7_RS10055

8. L-methionine-S-oxide reductase, reversible, EC 1.8.4.13, 1.8.4.14
   L-Methionine Sulfoxide + Reduced thioredoxin <-> H2O + L-methionine + Oxidized thioredoxin  (cytosol)
   Genes: UE7_RS10525

9. Methionine Adenosyltransferase, EC 2.5.1.6
   ATP + H2O + L-methionine -> S-Adenosyl-L-methionine + phosphate + Diphosphate  (cytosol)
   Genes: UE7_RS06150

10. cystathionine b-lyase, EC 4.4.1.8
   L-cystathionine + H2O -> L-homocysteine + Ammonium + Pyruvate  (cytosol)
   Genes: 1158634.3.2330_18.peg or 1158634.3.2658_18.peg

11. Serine acetyltransferase (EC 2.3.1.30)
   Acetyl-CoA + L-serine -> O-Acetyl-L-serine + CoA  (cytosol)
   Genes: 1158634.3.85_1.peg or 1158634.3.975_3.peg

12. L-Serine Ammonia-Lyase Ec:4.3.1.17
   L-serine -> Ammonium + Pyruvate  (cytosol)
   Genes: (UE7_RS14420 or UE7_RS03825) and (UE7_RS03820 or UE7_RS14415)

Genes: UE7_RS14295, UE7_RS04655, UE7_RS15015, UE7_RS16650, 1158634.3.1351_5.peg, 1158634.3.289_8.peg, UE7_RS10055, 1158634.3.2330_18.peg, 1158634.3.2658_18.peg, UE7_RS06150, UE7_RS10525, UE7_RS08375, 1158634.3.85_1.peg, 1158634.3.975_3.peg, UE7_RS14420, UE7_RS03825, UE7_RS03820, UE7_RS14415

Subsystem: Methionine and cysteine metabolism